76857.9 (emmamglass/PATHGENN): Monoterpenoid biosynthesis
Organism: Fusobacterium polymorphum
3 reactions and 1 gene.
The model file names no subsystems; reactions are grouped by the subsystem or pathway that their identifiers have in BiGG, VMH, KEGG or MetaCyc, so a group may be only a fragment of its pathway.

reaction | equation | compartment | EC | gene rule | PMID
rxn01786_c: (-)-Limonene,NADPH:oxygen oxidoreductase (6-hydroxylating) | NADPH + O2 + H+ + Limonene => (-)-trans-Carveol + H2O + NADP | cytosol | 1.14.13.48 | ag:AAC25032 | -
rxn19263_c: Carveol Dehydrogenase | NADP + (-)-trans-Carveol <=> Carvol + NADPH + H+ | cytosol | 1.1.1.243 | ag:AAC25032 | -
rxn01788_c: (-)-Limonene,NADPH:oxygen oxidoreductase (7-hydroxylating) | NADPH + O2 + H+ + Limonene => Perillyl alcohol + H2O + NADP | cytosol | 1.14.13.49 | ag:AAC25032 | -